molybdenum cofactor biosynthesis in Megasphaera sp. BL7
Subsystem of 1285585.0 (lanl/friendlyNets), a genome-scale metabolic model of Megasphaera sp. BL7. It holds 4 reactions and 6 genes.
The model file names no subsystems; reactions are grouped by the subsystem or pathway that their identifiers have in BiGG, VMH, KEGG or MetaCyc, so a group may be only a fragment of its pathway.

- A(H2) + S-Adenosyl-L-methionine + GTP ⇌ 5'-Deoxyadenosine + an oxidized electron carrier + (8S)-3',8-cyclo-7,8-dihydroguanosine 5'-triphosphate + L-Methionine + H+ in the cytosol. rxn45425_c0 (EC 4.1.99.22), encoded by EPP16343.1.
- H2O + (8S)-3',8-cyclo-7,8-dihydroguanosine 5'-triphosphate ⇌ 8-amino-2,12,12-trihydroxy-4,4a,5a,6,9,10,11,11a,12,12a-decahydro-[1,3,2]dioxaphosphinino[4',5':5,6]pyrano[3,2-g]pteridine 2-oxide + PPi in the cytosol. rxn45996_c0 (EC 4.6.1.17), encoded by EPP16342.1 or EPP16341.1.
- Molybdopterin + ATP ⇌ PPi + 5'-O-{[({[(5aR,8R,9aR)-2-amino-4-oxo-6-sulfanyl-7-sulfido-3,5,5a,8,9a,10-hexahydro-4H-pyrano[3,2-g]pteridin-8-yl]methoxy}phosphinato)oxy]phosphinato}adenosine in the cytosol. ATP:molybdopterin adenylyltransferase (EC 2.7.7.75), encoded by EPP16344.1.
- Molybdate + 5'-O-{[({[(5aR,8R,9aR)-2-amino-4-oxo-6-sulfanyl-7-sulfido-3,5,5a,8,9a,10-hexahydro-4H-pyrano[3,2-g]pteridin-8-yl]methoxy}phosphinato)oxy]phosphinato}adenosine + H+ → Mo-molybdopterin + H2O + AMP in the cytosol. adenylyl-molybdopterin:molybdate molybdate transferase (AMP-forming) (EC 2.10.1.1), encoded by EPP16334.1 or EPP16340.1.